Proteasome - Amycolatopsis sp. CA-230715
KEGG pathway amyz03050
Organism: Amycolatopsis sp. CA-230715 (Prokaryotes > Bacteria > Actinomycetota > Amycolatopsis)
The steps and any description are KEGG's general ones. This genome's genes are matched to them by orthology.
Only part of this genome's gene assignments is listed here.
Class: Genetic Information Processing > Folding, sorting and degradation

## Genes
* prcA2 (HUW46_08899): proteasome alpha subunit [K03432; EC 3.4.25.1]
* prcB1 (HUW46_08900): proteasome beta subunit [K03433; EC 3.4.25.1]
* arc (HUW46_08907): proteasome-associated ATPase [K13527]
